Cardiolipin Biosynthesis CL(11:0/15:0/a-15:0/a-25:0) (PW186170)

Organism: Homo sapiens
Category: Metabolic

Summary:
Cardiolipin (CL) is an important component of the inner mitochondrial membrane where it constitutes about 20% of the total lipid composition. It is essential for the optimal function of numerous enzymes that are involved in mitochondrial energy metabolism (Wikipedia). Cardiolipin biosynthesis occurs mainly in the mitochondria, but there also exists an alternative synthesis route for CDP-diacylglycerol that takes place in the endoplasmic reticulum. This second route may supplement this pathway. All membrane-localized enzymes are coloured dark green in the image. First, dihydroxyacetone phosphate (or glycerone phosphate) from glycolysis is used by the cytosolic enzyme glycerol-3-phosphate dehydrogenase [NAD(+)] to synthesize sn-glycerol 3-phosphate. Second, the mitochondrial outer membrane enzyme glycerol-3-phosphate acyltransferase esterifies an acyl-group to the sn-1 position of sn-glycerol 3-phosphate to form 1-acyl-sn-glycerol 3-phosphate (lysophosphatidic acid or LPA). Third, the enzyme 1-acyl-sn-glycerol-3-phosphate acyltransferase converts LPA into phosphatidic acid (PA or 1,2-diacyl-sn-glycerol 3-phosphate) by esterifying an acyl-group to the sn-2 position of the glycerol backbone. PA is then transferred to the inner mitochondrial membrane to continue cardiolipin synthesis. Fourth, magnesium-dependent phosphatidate cytidylyltransferase catalyzes the conversion of PA into CDP-diacylglycerol. Fifth, CDP-diacylglycerol--glycerol-3-phosphate 3-phosphatidyltransferase synthesizes phosphatidylglycerophosphate (PGP). Sixth, phosphatidylglycerophosphatase and protein-tyrosine phosphatase dephosphorylates PGP to form phosphatidylglycerol (PG). Last, cardiolipin synthase catalyzes the synthesis of cardiolipin by transferring a phosphatidyl group from a second CDP-diacylglycerol to PG. It requires a divalent metal cation cofactor.

Proteins:
Glycerol-3-phosphate dehydrogenase [NAD(+)], cytoplasmic (GPD1, P21695); 1-Acyl-sn-glycerol-3-phosphate acyltransferase epsilon (AGPAT5, Q9NUQ2); Phosphatidate cytidylyltransferase 2 (CDS2, O95674); CDP-diacylglycerol--glycerol-3-phosphate 3-phosphatidyltransferase, mitochondrial (PGS1, Q32NB8); Phosphatidylglycerophosphatase and protein-tyrosine phosphatase 1 (PTPMT1, Q8WUK0); Cardiolipin synthase (CRLS1, Q9UJA2); Glycerol-3-phosphate acyltransferase

Genes in the diagram:
GPAM

Metabolites:
CDP-DG(a-15:0/a-25:0); Coenzyme A; Cytidine monophosphate; Cytidine triphosphate; Dihydroxyacetone phosphate; Glycerol 3-phosphate; Hydrogen Ion; NAD; NADH; Pentadecanoyl-CoA; PG(16:0/16:0); Phosphate; Pyrophosphate; Undecanoyl-CoA; Water

Reactions among these elements:
1. Dihydroxyacetone phosphate + NADH => Glycerol 3-phosphate + NAD; catalyst: Glycerol-3-phosphate dehydrogenase [NAD(+)], cytoplasmic (GPD1)

References:
PMID 16678169, PMID 21173190, PMID 22409430, PMID 18238778, PMID 16460752